Valine, leucine, and isoleucine metabolism in Escherichia coli str. K-12 substr. MG1655
Subsystem of ecoli-GEM (hongzhonglu/AlphaGEM), a genome-scale metabolic model of Escherichia coli str. K-12 substr. MG1655. It holds 16 reactions and 16 genes.
The model file names no subsystems; reactions are grouped by the subsystem or pathway that their identifiers have in BiGG, VMH, KEGG or MetaCyc, so a group may be only a fragment of its pathway.

- 3-Carboxy-2-hydroxy-4-methylpentanoate + NAD+ → 3-Carboxy-4-methyl-2-oxopentanoate + H+ + NADH in the cytoplasm. 3-isopropylmalate dehydrogenase, encoded by leuB or dmlA.
- 3-Carboxy-4-methyl-2-oxopentanoate + H+ → CO2 + 4-Methyl-2-oxopentanoate in the cytoplasm. 2-Oxo-4-methyl-3-carboxypentanoate decarboxylation (EC 1.1.1.85), no gene assigned.
- 4-Methyl-2-oxopentanoate + L-Glutamate → 2-Oxoglutarate + L-Leucine in the cytoplasm. leucine transaminase (irreversible) (EC 2.6.1.42, 2.6.1.6, 2.6.1.67), encoded by ilvE or tyrB.
- 2-Oxoglutarate + L-Isoleucine ⇌ L-Glutamate + (S)-3-Methyl-2-oxopentanoate in the cytoplasm. isoleucine transaminase, encoded by ilvE.
- 2-Oxoglutarate + L-Valine ⇌ 3-Methyl-2-oxobutanoate + L-Glutamate in the cytoplasm. valine transaminase, encoded by ilvE.
- 3-Methyl-2-oxobutanoate + H2O + Acetyl-CoA → 3-Carboxy-3-hydroxy-4-methylpentanoate + H+ + CoA in the cytoplasm. 2-isopropylmalate synthase (EC 2.3.3.13), encoded by leuA.
- H2O + 2-Isopropylmaleate ⇌ 3-Carboxy-3-hydroxy-4-methylpentanoate in the cytoplasm. 2-isopropylmalate hydratase, encoded by leuD and leuC.
- 3-Methyl-2-oxobutanoate + L-Alanine ⇌ Pyruvate + L-Valine in the cytoplasm. Valine-pyruvate aminotransferase, encoded by avtA.
- Pyruvate + 2-Oxobutanoate + H+ → CO2 + (S)-2-Aceto-2-hydroxybutanoate in the cytoplasm. 2-aceto-2-hydroxybutanoate synthase (EC 2.2.1.6), encoded by (ilvN and ilvB) or (ilvI and ilvH).
- H+ + (S)-2-Aceto-2-hydroxybutanoate + NADPH ⇌ (R)-2,3-Dihydroxy-3-methylpentanoate + NADP+ in the cytoplasm. ketol-acid reductoisomerase (2-Acetolactate) (EC 1.1.1.86), encoded by ilvC.
- (R)-2,3-Dihydroxy-3-methylpentanoate → H2O + (S)-3-Methyl-2-oxopentanoate in the cytoplasm. Dihydroxy-acid dehydratase (2,3-dihydroxy-3-methylpentanoate) (EC 4.2.1.9), encoded by ilvD.
- 2 Pyruvate + H+ → CO2 + (S)-2-Acetolactate in the cytoplasm. acetolactate synthase (EC 2.2.1.6), encoded by (ilvI and ilvH) or (ilvN and ilvB).
- (R)-2,3-Dihydroxy-3-methylbutanoate + NADP+ ⇌ H+ + NADPH + (S)-2-Acetolactate in the cytoplasm. ketol-acid reductoisomerase (2,3-dihydroxy-3-methylbutanoate), encoded by ilvC.
- (R)-2,3-Dihydroxy-3-methylbutanoate → 3-Methyl-2-oxobutanoate + H2O in the cytoplasm. dihydroxy-acid dehydratase (2,3-dihydroxy-3-methylbutanoate) (EC 4.2.1.9), encoded by ilvD.
- 3-Carboxy-2-hydroxy-4-methylpentanoate ⇌ H2O + 2-Isopropylmaleate in the cytoplasm. 3-isopropylmalate dehydratase, encoded by leuD and leuC.
- L-Threonine → 2-Oxobutanoate + Ammonium in the cytoplasm. L-threonine deaminase, encoded by ilvA or tdcB.